One carbon pool by folate in OM182 bacterium BACL3 MAG-120619-bin3
Subsystem of 1655593.0 (lanl/friendlyNets), a genome-scale metabolic model of OM182 bacterium BACL3 MAG-120619-bin3. It holds 8 reactions and 7 genes.
The model file names no subsystems; reactions are grouped by the subsystem or pathway that their identifiers have in BiGG, VMH, KEGG or MetaCyc, so a group may be only a fragment of its pathway.

1. 5-methyltetrahydrofolate:NADP+ oxidoreductase, EC 1.5.1.20
   NADP + 5-Methyltetrahydrofolate ⇌ NADPH + 5-10-Methylenetetrahydrofolate + H+  (cytosol)
   Genes: KRO80304.1

2. 5,10-methylenetetrahydrofolate:NADP+ oxidoreductase, EC 1.5.1.5
   NADP + 5-10-Methylenetetrahydrofolate ⇌ 5-10-Methenyltetrahydrofolate + NADPH  (cytosol)
   Genes: KRO80278.1

3. 5,10-Methenyltetrahydrofolate 5-hydrolase(decyclizing), EC 3.5.4.9
   H2O + 5-10-Methenyltetrahydrofolate ⇌ H+ + 10-Formyltetrahydrofolate  (cytosol)
   Genes: KRO80278.1

4. rxn03005, EC 2.1.2.2
   N-Formyl-GAR + 2 H+ + Tetrahydrofolate ⇌ GAR + H2O + 5-10-Methenyltetrahydrofolate  (cytosol)
   Genes: KRO81837.1

5. S-Aminomethyldihydrolipoylprotein:(6S)-tetrahydrofolate aminomethyltransferase (ammonia-forming), EC 2.1.2.10
   H2O + 5-10-Methenyltetrahydrofolate ⇌ H+ + 5-Formyltetrahydrofolate  (cytosol)
   Genes: KRO81863.1

6. 5-Formyltetrahydrofolate cyclo-ligase (ADP-forming), EC 6.3.3.2
   5-Formyltetrahydrofolate + ATP → ADP + Phosphate + 5-10-Methenyltetrahydrofolate  (cytosol)
   Genes: KRO79181.1

7. 5,6,7,8-Tetrahydrofolate:NADP+ oxidoreductase, EC 1.5.1.3
   NADP + Tetrahydrofolate ⇌ NADPH + H+ + Dihydrofolate  (cytosol)
   Genes: KRO79896.1 or KRO84369.1

8. Dihydrofolate:NADP+ oxidoreductase, EC 1.5.1.3
   Dihydrofolate + NADP ⇌ Folate + NADPH + H+  (cytosol)
   Genes: KRO79896.1 or KRO84369.1

Genes: KRO80304.1, KRO80278.1, KRO79181.1, KRO81837.1, KRO81863.1, KRO79896.1, KRO84369.1